test (arendma/Crekapp): Glycerolipid metabolism (part 10 of 13)
Organism: an organism or community that the file does not name
1638 reactions and 56 genes.

reaction | equation | compartment | EC | gene rule | PMID
triacylglycerol acylhydrolase (18:1(11Z)/18:1(9Z)/18:0) (No2) | 2.7778e-07 prot_A0A2K3DV73 + pmet_TAGAH18111Z1819Z180 => 1,2-Diacyl-sn-glycerol (1-(11Z)-octadecenoyl,2-(9Z)-octadecenoyl, 18:1(11Z)/18:1(9Z)) + H+ + octadecanoate (n-C18:0) | cytosol | - | A0A2K3DV73 | -
triacylglycerol acylhydrolase (18:1(11Z)/18:1(9Z)/18:0) (No3) | 2.7778e-07 prot_A0A2K3CX99 + pmet_TAGAH18111Z1819Z180 => 1,2-Diacyl-sn-glycerol (1-(11Z)-octadecenoyl,2-(9Z)-octadecenoyl, 18:1(11Z)/18:1(9Z)) + H+ + octadecanoate (n-C18:0) | cytosol | - | A0A2K3CX99 | -
triacylglycerol acylhydrolase (18:1(11Z)/18:1(9Z)/18:0) (No4) | 2.7778e-07 prot_A0A2K3CXJ3 + pmet_TAGAH18111Z1819Z180 => 1,2-Diacyl-sn-glycerol (1-(11Z)-octadecenoyl,2-(9Z)-octadecenoyl, 18:1(11Z)/18:1(9Z)) + H+ + octadecanoate (n-C18:0) | cytosol | - | A0A2K3CXJ3 | -
triacylglycerol acylhydrolase (18:1(11Z)/18:1(9Z)/18:0) (No5) | 2.7778e-07 prot_A8J056 + pmet_TAGAH18111Z1819Z180 => 1,2-Diacyl-sn-glycerol (1-(11Z)-octadecenoyl,2-(9Z)-octadecenoyl, 18:1(11Z)/18:1(9Z)) + H+ + octadecanoate (n-C18:0) | cytosol | - | A8J056 | -
triacylglycerol acylhydrolase (18:1(11Z)/18:1(9Z)/18:0) (No6) | 2.7778e-07 prot_A0A2K3DYG4 + pmet_TAGAH18111Z1819Z180 => 1,2-Diacyl-sn-glycerol (1-(11Z)-octadecenoyl,2-(9Z)-octadecenoyl, 18:1(11Z)/18:1(9Z)) + H+ + octadecanoate (n-C18:0) | cytosol | - | A0A2K3DYG4 | -
triacylglycerol acylhydrolase (18:1(11Z)/18:1(9Z)/18:0) (No7) | 2.7778e-07 prot_A0A2K3DSP4 + pmet_TAGAH18111Z1819Z180 => 1,2-Diacyl-sn-glycerol (1-(11Z)-octadecenoyl,2-(9Z)-octadecenoyl, 18:1(11Z)/18:1(9Z)) + H+ + octadecanoate (n-C18:0) | cytosol | - | A0A2K3DSP4 | -
triacylglycerol acylhydrolase (18:1(11Z)/18:1(9Z)/18:0) (No8) | 2.7778e-07 prot_A0A2K3DNL2 + pmet_TAGAH18111Z1819Z180 => 1,2-Diacyl-sn-glycerol (1-(11Z)-octadecenoyl,2-(9Z)-octadecenoyl, 18:1(11Z)/18:1(9Z)) + H+ + octadecanoate (n-C18:0) | cytosol | - | A0A2K3DNL2 | -
triacylglycerol acylhydrolase (18:1(11Z)/18:1(9Z)/18:0) (No9) | 2.7778e-07 prot_A0A2K3DJA9 + pmet_TAGAH18111Z1819Z180 => 1,2-Diacyl-sn-glycerol (1-(11Z)-octadecenoyl,2-(9Z)-octadecenoyl, 18:1(11Z)/18:1(9Z)) + H+ + octadecanoate (n-C18:0) | cytosol | - | A0A2K3DJA9 | -
triacylglycerol acylhydrolase (18:1(11Z)/18:1(9Z)/18:0) (No10) | 2.7778e-07 prot_A0A2K3D712 + pmet_TAGAH18111Z1819Z180 => 1,2-Diacyl-sn-glycerol (1-(11Z)-octadecenoyl,2-(9Z)-octadecenoyl, 18:1(11Z)/18:1(9Z)) + H+ + octadecanoate (n-C18:0) | cytosol | - | A0A2K3D712 | -
triacylglycerol acylhydrolase (18:1(11Z)/18:1(9Z)/18:0) (No11) | 2.7778e-07 prot_A0A2K3D710 + pmet_TAGAH18111Z1819Z180 => 1,2-Diacyl-sn-glycerol (1-(11Z)-octadecenoyl,2-(9Z)-octadecenoyl, 18:1(11Z)/18:1(9Z)) + H+ + octadecanoate (n-C18:0) | cytosol | - | A0A2K3D710 | -
triacylglycerol acylhydrolase (18:1(11Z)/18:1(9Z)/18:0) (No12) | 2.7778e-07 prot_A0A2K3D3D3 + pmet_TAGAH18111Z1819Z180 => 1,2-Diacyl-sn-glycerol (1-(11Z)-octadecenoyl,2-(9Z)-octadecenoyl, 18:1(11Z)/18:1(9Z)) + H+ + octadecanoate (n-C18:0) | cytosol | - | A0A2K3D3D3 | -
triacylglycerol acylhydrolase (18:1(11Z)/18:1(9Z)/18:0) (No13) | 2.7778e-07 prot_A0A2K3CNS0 + pmet_TAGAH18111Z1819Z180 => 1,2-Diacyl-sn-glycerol (1-(11Z)-octadecenoyl,2-(9Z)-octadecenoyl, 18:1(11Z)/18:1(9Z)) + H+ + octadecanoate (n-C18:0) | cytosol | - | A0A2K3CNS0 | -
triacylglycerol acylhydrolase (18:1(11Z)/18:1(9Z)/18:0) (No14) | 2.7778e-07 prot_A0A2K3CNU4 + pmet_TAGAH18111Z1819Z180 => 1,2-Diacyl-sn-glycerol (1-(11Z)-octadecenoyl,2-(9Z)-octadecenoyl, 18:1(11Z)/18:1(9Z)) + H+ + octadecanoate (n-C18:0) | cytosol | - | A0A2K3CNU4 | -
triacylglycerol acylhydrolase (18:1(11Z)/18:1(9Z)/18:0) (No15) | 2.7778e-07 prot_A0A2K3DJ66 + pmet_TAGAH18111Z1819Z180 => 1,2-Diacyl-sn-glycerol (1-(11Z)-octadecenoyl,2-(9Z)-octadecenoyl, 18:1(11Z)/18:1(9Z)) + H+ + octadecanoate (n-C18:0) | cytosol | - | A0A2K3DJ66 | -
acyl-CoA: diacylglycerol acyltransferase (18:0) (No2) | 7.1408e-08 prot_R9YW17 + pmet_ACOADAGAT18111Z1819Z180 => Coenzyme A + Triacylglycerol (18:1(11Z)/18:1(9Z)/18:0) | cytosol | - | R9YW17 | -
acyl-CoA: diacylglycerol acyltransferase (18:0) (No3) | 7.1408e-08 prot_A8IXB2 + pmet_ACOADAGAT18111Z1819Z180 => Coenzyme A + Triacylglycerol (18:1(11Z)/18:1(9Z)/18:0) | cytosol | - | A8IXB2 | -
acyl-CoA: diacylglycerol acyltransferase (18:0) (No4) | 7.1408e-08 prot_A8J110 + pmet_ACOADAGAT18111Z1819Z180 => Coenzyme A + Triacylglycerol (18:1(11Z)/18:1(9Z)/18:0) | cytosol | - | A8J110 | -
acyl-CoA: diacylglycerol acyltransferase (18:0) (No5) | 7.1408e-08 prot_A8INZ7 + pmet_ACOADAGAT18111Z1819Z180 => Coenzyme A + Triacylglycerol (18:1(11Z)/18:1(9Z)/18:0) | cytosol | - | A8INZ7 | -
acyl-CoA: diacylglycerol acyltransferase (18:0) (No6) | 7.1408e-08 prot_A0A2K3E0F5 + pmet_ACOADAGAT18111Z1819Z180 => Coenzyme A + Triacylglycerol (18:1(11Z)/18:1(9Z)/18:0) | cytosol | - | A0A2K3E0F5 | -
triacylglycerol acylhydrolase (18:1(11Z)/18:1(9Z)/18:1(9Z)) (No2) | 2.7778e-07 prot_A0A2K3DV73 + pmet_TAGAH18111Z1819Z1819Z => 1,2-Diacyl-sn-glycerol (1-(11Z)-octadecenoyl,2-(9Z)-octadecenoyl, 18:1(11Z)/18:1(9Z)) + H+ + octadecenoate (18:1(9Z)) | cytosol | - | A0A2K3DV73 | -
triacylglycerol acylhydrolase (18:1(11Z)/18:1(9Z)/18:1(9Z)) (No3) | 2.7778e-07 prot_A0A2K3CX99 + pmet_TAGAH18111Z1819Z1819Z => 1,2-Diacyl-sn-glycerol (1-(11Z)-octadecenoyl,2-(9Z)-octadecenoyl, 18:1(11Z)/18:1(9Z)) + H+ + octadecenoate (18:1(9Z)) | cytosol | - | A0A2K3CX99 | -
triacylglycerol acylhydrolase (18:1(11Z)/18:1(9Z)/18:1(9Z)) (No4) | 2.7778e-07 prot_A0A2K3CXJ3 + pmet_TAGAH18111Z1819Z1819Z => 1,2-Diacyl-sn-glycerol (1-(11Z)-octadecenoyl,2-(9Z)-octadecenoyl, 18:1(11Z)/18:1(9Z)) + H+ + octadecenoate (18:1(9Z)) | cytosol | - | A0A2K3CXJ3 | -
triacylglycerol acylhydrolase (18:1(11Z)/18:1(9Z)/18:1(9Z)) (No5) | 2.7778e-07 prot_A8J056 + pmet_TAGAH18111Z1819Z1819Z => 1,2-Diacyl-sn-glycerol (1-(11Z)-octadecenoyl,2-(9Z)-octadecenoyl, 18:1(11Z)/18:1(9Z)) + H+ + octadecenoate (18:1(9Z)) | cytosol | - | A8J056 | -
triacylglycerol acylhydrolase (18:1(11Z)/18:1(9Z)/18:1(9Z)) (No6) | 2.7778e-07 prot_A0A2K3DYG4 + pmet_TAGAH18111Z1819Z1819Z => 1,2-Diacyl-sn-glycerol (1-(11Z)-octadecenoyl,2-(9Z)-octadecenoyl, 18:1(11Z)/18:1(9Z)) + H+ + octadecenoate (18:1(9Z)) | cytosol | - | A0A2K3DYG4 | -
triacylglycerol acylhydrolase (18:1(11Z)/18:1(9Z)/18:1(9Z)) (No7) | 2.7778e-07 prot_A0A2K3DSP4 + pmet_TAGAH18111Z1819Z1819Z => 1,2-Diacyl-sn-glycerol (1-(11Z)-octadecenoyl,2-(9Z)-octadecenoyl, 18:1(11Z)/18:1(9Z)) + H+ + octadecenoate (18:1(9Z)) | cytosol | - | A0A2K3DSP4 | -
triacylglycerol acylhydrolase (18:1(11Z)/18:1(9Z)/18:1(9Z)) (No8) | 2.7778e-07 prot_A0A2K3DNL2 + pmet_TAGAH18111Z1819Z1819Z => 1,2-Diacyl-sn-glycerol (1-(11Z)-octadecenoyl,2-(9Z)-octadecenoyl, 18:1(11Z)/18:1(9Z)) + H+ + octadecenoate (18:1(9Z)) | cytosol | - | A0A2K3DNL2 | -
triacylglycerol acylhydrolase (18:1(11Z)/18:1(9Z)/18:1(9Z)) (No9) | 2.7778e-07 prot_A0A2K3DJA9 + pmet_TAGAH18111Z1819Z1819Z => 1,2-Diacyl-sn-glycerol (1-(11Z)-octadecenoyl,2-(9Z)-octadecenoyl, 18:1(11Z)/18:1(9Z)) + H+ + octadecenoate (18:1(9Z)) | cytosol | - | A0A2K3DJA9 | -
triacylglycerol acylhydrolase (18:1(11Z)/18:1(9Z)/18:1(9Z)) (No10) | 2.7778e-07 prot_A0A2K3D712 + pmet_TAGAH18111Z1819Z1819Z => 1,2-Diacyl-sn-glycerol (1-(11Z)-octadecenoyl,2-(9Z)-octadecenoyl, 18:1(11Z)/18:1(9Z)) + H+ + octadecenoate (18:1(9Z)) | cytosol | - | A0A2K3D712 | -
triacylglycerol acylhydrolase (18:1(11Z)/18:1(9Z)/18:1(9Z)) (No11) | 2.7778e-07 prot_A0A2K3D710 + pmet_TAGAH18111Z1819Z1819Z => 1,2-Diacyl-sn-glycerol (1-(11Z)-octadecenoyl,2-(9Z)-octadecenoyl, 18:1(11Z)/18:1(9Z)) + H+ + octadecenoate (18:1(9Z)) | cytosol | - | A0A2K3D710 | -
triacylglycerol acylhydrolase (18:1(11Z)/18:1(9Z)/18:1(9Z)) (No12) | 2.7778e-07 prot_A0A2K3D3D3 + pmet_TAGAH18111Z1819Z1819Z => 1,2-Diacyl-sn-glycerol (1-(11Z)-octadecenoyl,2-(9Z)-octadecenoyl, 18:1(11Z)/18:1(9Z)) + H+ + octadecenoate (18:1(9Z)) | cytosol | - | A0A2K3D3D3 | -
triacylglycerol acylhydrolase (18:1(11Z)/18:1(9Z)/18:1(9Z)) (No13) | 2.7778e-07 prot_A0A2K3CNS0 + pmet_TAGAH18111Z1819Z1819Z => 1,2-Diacyl-sn-glycerol (1-(11Z)-octadecenoyl,2-(9Z)-octadecenoyl, 18:1(11Z)/18:1(9Z)) + H+ + octadecenoate (18:1(9Z)) | cytosol | - | A0A2K3CNS0 | -
triacylglycerol acylhydrolase (18:1(11Z)/18:1(9Z)/18:1(9Z)) (No14) | 2.7778e-07 prot_A0A2K3CNU4 + pmet_TAGAH18111Z1819Z1819Z => 1,2-Diacyl-sn-glycerol (1-(11Z)-octadecenoyl,2-(9Z)-octadecenoyl, 18:1(11Z)/18:1(9Z)) + H+ + octadecenoate (18:1(9Z)) | cytosol | - | A0A2K3CNU4 | -
triacylglycerol acylhydrolase (18:1(11Z)/18:1(9Z)/18:1(9Z)) (No15) | 2.7778e-07 prot_A0A2K3DJ66 + pmet_TAGAH18111Z1819Z1819Z => 1,2-Diacyl-sn-glycerol (1-(11Z)-octadecenoyl,2-(9Z)-octadecenoyl, 18:1(11Z)/18:1(9Z)) + H+ + octadecenoate (18:1(9Z)) | cytosol | - | A0A2K3DJ66 | -
triacylglycerol acylhydrolase (18:1(11Z)/18:1(9Z)/18:1(11Z)) (No2) | 2.7778e-07 prot_A0A2K3DV73 + pmet_TAGAH18111Z1819Z18111Z => 1,2-Diacyl-sn-glycerol (1-(11Z)-octadecenoyl,2-(9Z)-octadecenoyl, 18:1(11Z)/18:1(9Z)) + H+ + octadecenoate (18:1(11Z)) | cytosol | - | A0A2K3DV73 | -
triacylglycerol acylhydrolase (18:1(11Z)/18:1(9Z)/18:1(11Z)) (No3) | 2.7778e-07 prot_A0A2K3CX99 + pmet_TAGAH18111Z1819Z18111Z => 1,2-Diacyl-sn-glycerol (1-(11Z)-octadecenoyl,2-(9Z)-octadecenoyl, 18:1(11Z)/18:1(9Z)) + H+ + octadecenoate (18:1(11Z)) | cytosol | - | A0A2K3CX99 | -
triacylglycerol acylhydrolase (18:1(11Z)/18:1(9Z)/18:1(11Z)) (No4) | 2.7778e-07 prot_A0A2K3CXJ3 + pmet_TAGAH18111Z1819Z18111Z => 1,2-Diacyl-sn-glycerol (1-(11Z)-octadecenoyl,2-(9Z)-octadecenoyl, 18:1(11Z)/18:1(9Z)) + H+ + octadecenoate (18:1(11Z)) | cytosol | - | A0A2K3CXJ3 | -
triacylglycerol acylhydrolase (18:1(11Z)/18:1(9Z)/18:1(11Z)) (No5) | 2.7778e-07 prot_A8J056 + pmet_TAGAH18111Z1819Z18111Z => 1,2-Diacyl-sn-glycerol (1-(11Z)-octadecenoyl,2-(9Z)-octadecenoyl, 18:1(11Z)/18:1(9Z)) + H+ + octadecenoate (18:1(11Z)) | cytosol | - | A8J056 | -
triacylglycerol acylhydrolase (18:1(11Z)/18:1(9Z)/18:1(11Z)) (No6) | 2.7778e-07 prot_A0A2K3DYG4 + pmet_TAGAH18111Z1819Z18111Z => 1,2-Diacyl-sn-glycerol (1-(11Z)-octadecenoyl,2-(9Z)-octadecenoyl, 18:1(11Z)/18:1(9Z)) + H+ + octadecenoate (18:1(11Z)) | cytosol | - | A0A2K3DYG4 | -
triacylglycerol acylhydrolase (18:1(11Z)/18:1(9Z)/18:1(11Z)) (No7) | 2.7778e-07 prot_A0A2K3DSP4 + pmet_TAGAH18111Z1819Z18111Z => 1,2-Diacyl-sn-glycerol (1-(11Z)-octadecenoyl,2-(9Z)-octadecenoyl, 18:1(11Z)/18:1(9Z)) + H+ + octadecenoate (18:1(11Z)) | cytosol | - | A0A2K3DSP4 | -
triacylglycerol acylhydrolase (18:1(11Z)/18:1(9Z)/18:1(11Z)) (No8) | 2.7778e-07 prot_A0A2K3DNL2 + pmet_TAGAH18111Z1819Z18111Z => 1,2-Diacyl-sn-glycerol (1-(11Z)-octadecenoyl,2-(9Z)-octadecenoyl, 18:1(11Z)/18:1(9Z)) + H+ + octadecenoate (18:1(11Z)) | cytosol | - | A0A2K3DNL2 | -
triacylglycerol acylhydrolase (18:1(11Z)/18:1(9Z)/18:1(11Z)) (No9) | 2.7778e-07 prot_A0A2K3DJA9 + pmet_TAGAH18111Z1819Z18111Z => 1,2-Diacyl-sn-glycerol (1-(11Z)-octadecenoyl,2-(9Z)-octadecenoyl, 18:1(11Z)/18:1(9Z)) + H+ + octadecenoate (18:1(11Z)) | cytosol | - | A0A2K3DJA9 | -
triacylglycerol acylhydrolase (18:1(11Z)/18:1(9Z)/18:1(11Z)) (No10) | 2.7778e-07 prot_A0A2K3D712 + pmet_TAGAH18111Z1819Z18111Z => 1,2-Diacyl-sn-glycerol (1-(11Z)-octadecenoyl,2-(9Z)-octadecenoyl, 18:1(11Z)/18:1(9Z)) + H+ + octadecenoate (18:1(11Z)) | cytosol | - | A0A2K3D712 | -
triacylglycerol acylhydrolase (18:1(11Z)/18:1(9Z)/18:1(11Z)) (No11) | 2.7778e-07 prot_A0A2K3D710 + pmet_TAGAH18111Z1819Z18111Z => 1,2-Diacyl-sn-glycerol (1-(11Z)-octadecenoyl,2-(9Z)-octadecenoyl, 18:1(11Z)/18:1(9Z)) + H+ + octadecenoate (18:1(11Z)) | cytosol | - | A0A2K3D710 | -
triacylglycerol acylhydrolase (18:1(11Z)/18:1(9Z)/18:1(11Z)) (No12) | 2.7778e-07 prot_A0A2K3D3D3 + pmet_TAGAH18111Z1819Z18111Z => 1,2-Diacyl-sn-glycerol (1-(11Z)-octadecenoyl,2-(9Z)-octadecenoyl, 18:1(11Z)/18:1(9Z)) + H+ + octadecenoate (18:1(11Z)) | cytosol | - | A0A2K3D3D3 | -
triacylglycerol acylhydrolase (18:1(11Z)/18:1(9Z)/18:1(11Z)) (No13) | 2.7778e-07 prot_A0A2K3CNS0 + pmet_TAGAH18111Z1819Z18111Z => 1,2-Diacyl-sn-glycerol (1-(11Z)-octadecenoyl,2-(9Z)-octadecenoyl, 18:1(11Z)/18:1(9Z)) + H+ + octadecenoate (18:1(11Z)) | cytosol | - | A0A2K3CNS0 | -
triacylglycerol acylhydrolase (18:1(11Z)/18:1(9Z)/18:1(11Z)) (No14) | 2.7778e-07 prot_A0A2K3CNU4 + pmet_TAGAH18111Z1819Z18111Z => 1,2-Diacyl-sn-glycerol (1-(11Z)-octadecenoyl,2-(9Z)-octadecenoyl, 18:1(11Z)/18:1(9Z)) + H+ + octadecenoate (18:1(11Z)) | cytosol | - | A0A2K3CNU4 | -
triacylglycerol acylhydrolase (18:1(11Z)/18:1(9Z)/18:1(11Z)) (No15) | 2.7778e-07 prot_A0A2K3DJ66 + pmet_TAGAH18111Z1819Z18111Z => 1,2-Diacyl-sn-glycerol (1-(11Z)-octadecenoyl,2-(9Z)-octadecenoyl, 18:1(11Z)/18:1(9Z)) + H+ + octadecenoate (18:1(11Z)) | cytosol | - | A0A2K3DJ66 | -
diacylglycerol kinase (18:1(11Z)/18:1(11Z)) (No2) | 1.2077e-05 prot_A0A2K3DJB5 + pmet_DAGK181 => ADP + H+ + 1-(11Z)-octadecenoyl,2-(11Z)-octadecenoyl-sn-glycerol 3-phosphate | cytosol | - | A0A2K3DJB5 | -
triacylglycerol acylhydrolase (18:1(11Z)/18:1(11Z)/18:4(5Z,9Z,12Z,15Z)) (No2) | 2.7778e-07 prot_A0A2K3DV73 + pmet_TAGAH18111Z18111Z1845Z9Z12Z15Z => 1,2-Diacyl-sn-glycerol (1,2-di-(11Z)-octadecenoyl, 18:1(11Z)/18:1(11Z)) + coniferonic acid (18:4(5Z,9Z,12Z,15Z)) | cytosol | - | A0A2K3DV73 | -
triacylglycerol acylhydrolase (18:1(11Z)/18:1(11Z)/18:4(5Z,9Z,12Z,15Z)) (No3) | 2.7778e-07 prot_A0A2K3CX99 + pmet_TAGAH18111Z18111Z1845Z9Z12Z15Z => 1,2-Diacyl-sn-glycerol (1,2-di-(11Z)-octadecenoyl, 18:1(11Z)/18:1(11Z)) + coniferonic acid (18:4(5Z,9Z,12Z,15Z)) | cytosol | - | A0A2K3CX99 | -
triacylglycerol acylhydrolase (18:1(11Z)/18:1(11Z)/18:4(5Z,9Z,12Z,15Z)) (No4) | 2.7778e-07 prot_A0A2K3CXJ3 + pmet_TAGAH18111Z18111Z1845Z9Z12Z15Z => 1,2-Diacyl-sn-glycerol (1,2-di-(11Z)-octadecenoyl, 18:1(11Z)/18:1(11Z)) + coniferonic acid (18:4(5Z,9Z,12Z,15Z)) | cytosol | - | A0A2K3CXJ3 | -
triacylglycerol acylhydrolase (18:1(11Z)/18:1(11Z)/18:4(5Z,9Z,12Z,15Z)) (No5) | 2.7778e-07 prot_A8J056 + pmet_TAGAH18111Z18111Z1845Z9Z12Z15Z => 1,2-Diacyl-sn-glycerol (1,2-di-(11Z)-octadecenoyl, 18:1(11Z)/18:1(11Z)) + coniferonic acid (18:4(5Z,9Z,12Z,15Z)) | cytosol | - | A8J056 | -
triacylglycerol acylhydrolase (18:1(11Z)/18:1(11Z)/18:4(5Z,9Z,12Z,15Z)) (No6) | 2.7778e-07 prot_A0A2K3DYG4 + pmet_TAGAH18111Z18111Z1845Z9Z12Z15Z => 1,2-Diacyl-sn-glycerol (1,2-di-(11Z)-octadecenoyl, 18:1(11Z)/18:1(11Z)) + coniferonic acid (18:4(5Z,9Z,12Z,15Z)) | cytosol | - | A0A2K3DYG4 | -
triacylglycerol acylhydrolase (18:1(11Z)/18:1(11Z)/18:4(5Z,9Z,12Z,15Z)) (No7) | 2.7778e-07 prot_A0A2K3DSP4 + pmet_TAGAH18111Z18111Z1845Z9Z12Z15Z => 1,2-Diacyl-sn-glycerol (1,2-di-(11Z)-octadecenoyl, 18:1(11Z)/18:1(11Z)) + coniferonic acid (18:4(5Z,9Z,12Z,15Z)) | cytosol | - | A0A2K3DSP4 | -
triacylglycerol acylhydrolase (18:1(11Z)/18:1(11Z)/18:4(5Z,9Z,12Z,15Z)) (No8) | 2.7778e-07 prot_A0A2K3DNL2 + pmet_TAGAH18111Z18111Z1845Z9Z12Z15Z => 1,2-Diacyl-sn-glycerol (1,2-di-(11Z)-octadecenoyl, 18:1(11Z)/18:1(11Z)) + coniferonic acid (18:4(5Z,9Z,12Z,15Z)) | cytosol | - | A0A2K3DNL2 | -
triacylglycerol acylhydrolase (18:1(11Z)/18:1(11Z)/18:4(5Z,9Z,12Z,15Z)) (No9) | 2.7778e-07 prot_A0A2K3DJA9 + pmet_TAGAH18111Z18111Z1845Z9Z12Z15Z => 1,2-Diacyl-sn-glycerol (1,2-di-(11Z)-octadecenoyl, 18:1(11Z)/18:1(11Z)) + coniferonic acid (18:4(5Z,9Z,12Z,15Z)) | cytosol | - | A0A2K3DJA9 | -
triacylglycerol acylhydrolase (18:1(11Z)/18:1(11Z)/18:4(5Z,9Z,12Z,15Z)) (No10) | 2.7778e-07 prot_A0A2K3D712 + pmet_TAGAH18111Z18111Z1845Z9Z12Z15Z => 1,2-Diacyl-sn-glycerol (1,2-di-(11Z)-octadecenoyl, 18:1(11Z)/18:1(11Z)) + coniferonic acid (18:4(5Z,9Z,12Z,15Z)) | cytosol | - | A0A2K3D712 | -
triacylglycerol acylhydrolase (18:1(11Z)/18:1(11Z)/18:4(5Z,9Z,12Z,15Z)) (No11) | 2.7778e-07 prot_A0A2K3D710 + pmet_TAGAH18111Z18111Z1845Z9Z12Z15Z => 1,2-Diacyl-sn-glycerol (1,2-di-(11Z)-octadecenoyl, 18:1(11Z)/18:1(11Z)) + coniferonic acid (18:4(5Z,9Z,12Z,15Z)) | cytosol | - | A0A2K3D710 | -
triacylglycerol acylhydrolase (18:1(11Z)/18:1(11Z)/18:4(5Z,9Z,12Z,15Z)) (No12) | 2.7778e-07 prot_A0A2K3D3D3 + pmet_TAGAH18111Z18111Z1845Z9Z12Z15Z => 1,2-Diacyl-sn-glycerol (1,2-di-(11Z)-octadecenoyl, 18:1(11Z)/18:1(11Z)) + coniferonic acid (18:4(5Z,9Z,12Z,15Z)) | cytosol | - | A0A2K3D3D3 | -
triacylglycerol acylhydrolase (18:1(11Z)/18:1(11Z)/18:4(5Z,9Z,12Z,15Z)) (No13) | 2.7778e-07 prot_A0A2K3CNS0 + pmet_TAGAH18111Z18111Z1845Z9Z12Z15Z => 1,2-Diacyl-sn-glycerol (1,2-di-(11Z)-octadecenoyl, 18:1(11Z)/18:1(11Z)) + coniferonic acid (18:4(5Z,9Z,12Z,15Z)) | cytosol | - | A0A2K3CNS0 | -
triacylglycerol acylhydrolase (18:1(11Z)/18:1(11Z)/18:4(5Z,9Z,12Z,15Z)) (No14) | 2.7778e-07 prot_A0A2K3CNU4 + pmet_TAGAH18111Z18111Z1845Z9Z12Z15Z => 1,2-Diacyl-sn-glycerol (1,2-di-(11Z)-octadecenoyl, 18:1(11Z)/18:1(11Z)) + coniferonic acid (18:4(5Z,9Z,12Z,15Z)) | cytosol | - | A0A2K3CNU4 | -
triacylglycerol acylhydrolase (18:1(11Z)/18:1(11Z)/18:4(5Z,9Z,12Z,15Z)) (No15) | 2.7778e-07 prot_A0A2K3DJ66 + pmet_TAGAH18111Z18111Z1845Z9Z12Z15Z => 1,2-Diacyl-sn-glycerol (1,2-di-(11Z)-octadecenoyl, 18:1(11Z)/18:1(11Z)) + coniferonic acid (18:4(5Z,9Z,12Z,15Z)) | cytosol | - | A0A2K3DJ66 | -
acyl-CoA: diacylglycerol acyltransferase (18:4(5Z,9Z,12Z,15Z)) (No2) | 7.1408e-08 prot_R9YW17 + pmet_ACOADAGAT18111Z18111Z1845Z9Z12Z15Z => Coenzyme A + Triacylglycerol (18:1(11Z)/18:1(11Z)/18:4(5Z,9Z,12Z,15Z)) | cytosol | - | R9YW17 | -
acyl-CoA: diacylglycerol acyltransferase (18:4(5Z,9Z,12Z,15Z)) (No3) | 7.1408e-08 prot_A8IXB2 + pmet_ACOADAGAT18111Z18111Z1845Z9Z12Z15Z => Coenzyme A + Triacylglycerol (18:1(11Z)/18:1(11Z)/18:4(5Z,9Z,12Z,15Z)) | cytosol | - | A8IXB2 | -
acyl-CoA: diacylglycerol acyltransferase (18:4(5Z,9Z,12Z,15Z)) (No4) | 7.1408e-08 prot_A8J110 + pmet_ACOADAGAT18111Z18111Z1845Z9Z12Z15Z => Coenzyme A + Triacylglycerol (18:1(11Z)/18:1(11Z)/18:4(5Z,9Z,12Z,15Z)) | cytosol | - | A8J110 | -
acyl-CoA: diacylglycerol acyltransferase (18:4(5Z,9Z,12Z,15Z)) (No5) | 7.1408e-08 prot_A8INZ7 + pmet_ACOADAGAT18111Z18111Z1845Z9Z12Z15Z => Coenzyme A + Triacylglycerol (18:1(11Z)/18:1(11Z)/18:4(5Z,9Z,12Z,15Z)) | cytosol | - | A8INZ7 | -
acyl-CoA: diacylglycerol acyltransferase (18:4(5Z,9Z,12Z,15Z)) (No6) | 7.1408e-08 prot_A0A2K3E0F5 + pmet_ACOADAGAT18111Z18111Z1845Z9Z12Z15Z => Coenzyme A + Triacylglycerol (18:1(11Z)/18:1(11Z)/18:4(5Z,9Z,12Z,15Z)) | cytosol | - | A0A2K3E0F5 | -
triacylglycerol acylhydrolase (18:1(11Z)/18:1(11Z)/18:3(5Z,9Z,12Z)) (No2) | 2.7778e-07 prot_A0A2K3DV73 + pmet_TAGAH18111Z18111Z1835Z9Z12Z => 1,2-Diacyl-sn-glycerol (1,2-di-(11Z)-octadecenoyl, 18:1(11Z)/18:1(11Z)) + H+ + pinolenic acid (18:3(5Z,9Z,12Z)) | cytosol | - | A0A2K3DV73 | -
triacylglycerol acylhydrolase (18:1(11Z)/18:1(11Z)/18:3(5Z,9Z,12Z)) (No3) | 2.7778e-07 prot_A0A2K3CX99 + pmet_TAGAH18111Z18111Z1835Z9Z12Z => 1,2-Diacyl-sn-glycerol (1,2-di-(11Z)-octadecenoyl, 18:1(11Z)/18:1(11Z)) + H+ + pinolenic acid (18:3(5Z,9Z,12Z)) | cytosol | - | A0A2K3CX99 | -
triacylglycerol acylhydrolase (18:1(11Z)/18:1(11Z)/18:3(5Z,9Z,12Z)) (No4) | 2.7778e-07 prot_A0A2K3CXJ3 + pmet_TAGAH18111Z18111Z1835Z9Z12Z => 1,2-Diacyl-sn-glycerol (1,2-di-(11Z)-octadecenoyl, 18:1(11Z)/18:1(11Z)) + H+ + pinolenic acid (18:3(5Z,9Z,12Z)) | cytosol | - | A0A2K3CXJ3 | -
triacylglycerol acylhydrolase (18:1(11Z)/18:1(11Z)/18:3(5Z,9Z,12Z)) (No5) | 2.7778e-07 prot_A8J056 + pmet_TAGAH18111Z18111Z1835Z9Z12Z => 1,2-Diacyl-sn-glycerol (1,2-di-(11Z)-octadecenoyl, 18:1(11Z)/18:1(11Z)) + H+ + pinolenic acid (18:3(5Z,9Z,12Z)) | cytosol | - | A8J056 | -
triacylglycerol acylhydrolase (18:1(11Z)/18:1(11Z)/18:3(5Z,9Z,12Z)) (No6) | 2.7778e-07 prot_A0A2K3DYG4 + pmet_TAGAH18111Z18111Z1835Z9Z12Z => 1,2-Diacyl-sn-glycerol (1,2-di-(11Z)-octadecenoyl, 18:1(11Z)/18:1(11Z)) + H+ + pinolenic acid (18:3(5Z,9Z,12Z)) | cytosol | - | A0A2K3DYG4 | -
triacylglycerol acylhydrolase (18:1(11Z)/18:1(11Z)/18:3(5Z,9Z,12Z)) (No7) | 2.7778e-07 prot_A0A2K3DSP4 + pmet_TAGAH18111Z18111Z1835Z9Z12Z => 1,2-Diacyl-sn-glycerol (1,2-di-(11Z)-octadecenoyl, 18:1(11Z)/18:1(11Z)) + H+ + pinolenic acid (18:3(5Z,9Z,12Z)) | cytosol | - | A0A2K3DSP4 | -
triacylglycerol acylhydrolase (18:1(11Z)/18:1(11Z)/18:3(5Z,9Z,12Z)) (No8) | 2.7778e-07 prot_A0A2K3DNL2 + pmet_TAGAH18111Z18111Z1835Z9Z12Z => 1,2-Diacyl-sn-glycerol (1,2-di-(11Z)-octadecenoyl, 18:1(11Z)/18:1(11Z)) + H+ + pinolenic acid (18:3(5Z,9Z,12Z)) | cytosol | - | A0A2K3DNL2 | -
triacylglycerol acylhydrolase (18:1(11Z)/18:1(11Z)/18:3(5Z,9Z,12Z)) (No9) | 2.7778e-07 prot_A0A2K3DJA9 + pmet_TAGAH18111Z18111Z1835Z9Z12Z => 1,2-Diacyl-sn-glycerol (1,2-di-(11Z)-octadecenoyl, 18:1(11Z)/18:1(11Z)) + H+ + pinolenic acid (18:3(5Z,9Z,12Z)) | cytosol | - | A0A2K3DJA9 | -
triacylglycerol acylhydrolase (18:1(11Z)/18:1(11Z)/18:3(5Z,9Z,12Z)) (No10) | 2.7778e-07 prot_A0A2K3D712 + pmet_TAGAH18111Z18111Z1835Z9Z12Z => 1,2-Diacyl-sn-glycerol (1,2-di-(11Z)-octadecenoyl, 18:1(11Z)/18:1(11Z)) + H+ + pinolenic acid (18:3(5Z,9Z,12Z)) | cytosol | - | A0A2K3D712 | -
triacylglycerol acylhydrolase (18:1(11Z)/18:1(11Z)/18:3(5Z,9Z,12Z)) (No11) | 2.7778e-07 prot_A0A2K3D710 + pmet_TAGAH18111Z18111Z1835Z9Z12Z => 1,2-Diacyl-sn-glycerol (1,2-di-(11Z)-octadecenoyl, 18:1(11Z)/18:1(11Z)) + H+ + pinolenic acid (18:3(5Z,9Z,12Z)) | cytosol | - | A0A2K3D710 | -
triacylglycerol acylhydrolase (18:1(11Z)/18:1(11Z)/18:3(5Z,9Z,12Z)) (No12) | 2.7778e-07 prot_A0A2K3D3D3 + pmet_TAGAH18111Z18111Z1835Z9Z12Z => 1,2-Diacyl-sn-glycerol (1,2-di-(11Z)-octadecenoyl, 18:1(11Z)/18:1(11Z)) + H+ + pinolenic acid (18:3(5Z,9Z,12Z)) | cytosol | - | A0A2K3D3D3 | -
triacylglycerol acylhydrolase (18:1(11Z)/18:1(11Z)/18:3(5Z,9Z,12Z)) (No13) | 2.7778e-07 prot_A0A2K3CNS0 + pmet_TAGAH18111Z18111Z1835Z9Z12Z => 1,2-Diacyl-sn-glycerol (1,2-di-(11Z)-octadecenoyl, 18:1(11Z)/18:1(11Z)) + H+ + pinolenic acid (18:3(5Z,9Z,12Z)) | cytosol | - | A0A2K3CNS0 | -
triacylglycerol acylhydrolase (18:1(11Z)/18:1(11Z)/18:3(5Z,9Z,12Z)) (No14) | 2.7778e-07 prot_A0A2K3CNU4 + pmet_TAGAH18111Z18111Z1835Z9Z12Z => 1,2-Diacyl-sn-glycerol (1,2-di-(11Z)-octadecenoyl, 18:1(11Z)/18:1(11Z)) + H+ + pinolenic acid (18:3(5Z,9Z,12Z)) | cytosol | - | A0A2K3CNU4 | -
triacylglycerol acylhydrolase (18:1(11Z)/18:1(11Z)/18:3(5Z,9Z,12Z)) (No15) | 2.7778e-07 prot_A0A2K3DJ66 + pmet_TAGAH18111Z18111Z1835Z9Z12Z => 1,2-Diacyl-sn-glycerol (1,2-di-(11Z)-octadecenoyl, 18:1(11Z)/18:1(11Z)) + H+ + pinolenic acid (18:3(5Z,9Z,12Z)) | cytosol | - | A0A2K3DJ66 | -
acyl-CoA: diacylglycerol acyltransferase (18:3(5Z,9Z,12Z)) (No2) | 7.1408e-08 prot_R9YW17 + pmet_ACOADAGAT18111Z18111Z1835Z9Z12Z => Coenzyme A + Triacylglycerol (18:1(11Z)/18:1(11Z)/18:3(5Z,9Z,12Z)) | cytosol | - | R9YW17 | -
acyl-CoA: diacylglycerol acyltransferase (18:3(5Z,9Z,12Z)) (No3) | 7.1408e-08 prot_A8IXB2 + pmet_ACOADAGAT18111Z18111Z1835Z9Z12Z => Coenzyme A + Triacylglycerol (18:1(11Z)/18:1(11Z)/18:3(5Z,9Z,12Z)) | cytosol | - | A8IXB2 | -
acyl-CoA: diacylglycerol acyltransferase (18:3(5Z,9Z,12Z)) (No4) | 7.1408e-08 prot_A8J110 + pmet_ACOADAGAT18111Z18111Z1835Z9Z12Z => Coenzyme A + Triacylglycerol (18:1(11Z)/18:1(11Z)/18:3(5Z,9Z,12Z)) | cytosol | - | A8J110 | -
acyl-CoA: diacylglycerol acyltransferase (18:3(5Z,9Z,12Z)) (No5) | 7.1408e-08 prot_A8INZ7 + pmet_ACOADAGAT18111Z18111Z1835Z9Z12Z => Coenzyme A + Triacylglycerol (18:1(11Z)/18:1(11Z)/18:3(5Z,9Z,12Z)) | cytosol | - | A8INZ7 | -
acyl-CoA: diacylglycerol acyltransferase (18:3(5Z,9Z,12Z)) (No6) | 7.1408e-08 prot_A0A2K3E0F5 + pmet_ACOADAGAT18111Z18111Z1835Z9Z12Z => Coenzyme A + Triacylglycerol (18:1(11Z)/18:1(11Z)/18:3(5Z,9Z,12Z)) | cytosol | - | A0A2K3E0F5 | -
triacylglycerol acylhydrolase (18:1(11Z)/18:1(11Z)/18:0) (No2) | 2.7778e-07 prot_A0A2K3DV73 + pmet_TAGAH18111Z18111Z180 => 1,2-Diacyl-sn-glycerol (1,2-di-(11Z)-octadecenoyl, 18:1(11Z)/18:1(11Z)) + H+ + octadecanoate (n-C18:0) | cytosol | - | A0A2K3DV73 | -
triacylglycerol acylhydrolase (18:1(11Z)/18:1(11Z)/18:0) (No3) | 2.7778e-07 prot_A0A2K3CX99 + pmet_TAGAH18111Z18111Z180 => 1,2-Diacyl-sn-glycerol (1,2-di-(11Z)-octadecenoyl, 18:1(11Z)/18:1(11Z)) + H+ + octadecanoate (n-C18:0) | cytosol | - | A0A2K3CX99 | -
triacylglycerol acylhydrolase (18:1(11Z)/18:1(11Z)/18:0) (No4) | 2.7778e-07 prot_A0A2K3CXJ3 + pmet_TAGAH18111Z18111Z180 => 1,2-Diacyl-sn-glycerol (1,2-di-(11Z)-octadecenoyl, 18:1(11Z)/18:1(11Z)) + H+ + octadecanoate (n-C18:0) | cytosol | - | A0A2K3CXJ3 | -
triacylglycerol acylhydrolase (18:1(11Z)/18:1(11Z)/18:0) (No5) | 2.7778e-07 prot_A8J056 + pmet_TAGAH18111Z18111Z180 => 1,2-Diacyl-sn-glycerol (1,2-di-(11Z)-octadecenoyl, 18:1(11Z)/18:1(11Z)) + H+ + octadecanoate (n-C18:0) | cytosol | - | A8J056 | -
triacylglycerol acylhydrolase (18:1(11Z)/18:1(11Z)/18:0) (No6) | 2.7778e-07 prot_A0A2K3DYG4 + pmet_TAGAH18111Z18111Z180 => 1,2-Diacyl-sn-glycerol (1,2-di-(11Z)-octadecenoyl, 18:1(11Z)/18:1(11Z)) + H+ + octadecanoate (n-C18:0) | cytosol | - | A0A2K3DYG4 | -
triacylglycerol acylhydrolase (18:1(11Z)/18:1(11Z)/18:0) (No7) | 2.7778e-07 prot_A0A2K3DSP4 + pmet_TAGAH18111Z18111Z180 => 1,2-Diacyl-sn-glycerol (1,2-di-(11Z)-octadecenoyl, 18:1(11Z)/18:1(11Z)) + H+ + octadecanoate (n-C18:0) | cytosol | - | A0A2K3DSP4 | -
triacylglycerol acylhydrolase (18:1(11Z)/18:1(11Z)/18:0) (No8) | 2.7778e-07 prot_A0A2K3DNL2 + pmet_TAGAH18111Z18111Z180 => 1,2-Diacyl-sn-glycerol (1,2-di-(11Z)-octadecenoyl, 18:1(11Z)/18:1(11Z)) + H+ + octadecanoate (n-C18:0) | cytosol | - | A0A2K3DNL2 | -
triacylglycerol acylhydrolase (18:1(11Z)/18:1(11Z)/18:0) (No9) | 2.7778e-07 prot_A0A2K3DJA9 + pmet_TAGAH18111Z18111Z180 => 1,2-Diacyl-sn-glycerol (1,2-di-(11Z)-octadecenoyl, 18:1(11Z)/18:1(11Z)) + H+ + octadecanoate (n-C18:0) | cytosol | - | A0A2K3DJA9 | -
triacylglycerol acylhydrolase (18:1(11Z)/18:1(11Z)/18:0) (No10) | 2.7778e-07 prot_A0A2K3D712 + pmet_TAGAH18111Z18111Z180 => 1,2-Diacyl-sn-glycerol (1,2-di-(11Z)-octadecenoyl, 18:1(11Z)/18:1(11Z)) + H+ + octadecanoate (n-C18:0) | cytosol | - | A0A2K3D712 | -
triacylglycerol acylhydrolase (18:1(11Z)/18:1(11Z)/18:0) (No11) | 2.7778e-07 prot_A0A2K3D710 + pmet_TAGAH18111Z18111Z180 => 1,2-Diacyl-sn-glycerol (1,2-di-(11Z)-octadecenoyl, 18:1(11Z)/18:1(11Z)) + H+ + octadecanoate (n-C18:0) | cytosol | - | A0A2K3D710 | -
triacylglycerol acylhydrolase (18:1(11Z)/18:1(11Z)/18:0) (No12) | 2.7778e-07 prot_A0A2K3D3D3 + pmet_TAGAH18111Z18111Z180 => 1,2-Diacyl-sn-glycerol (1,2-di-(11Z)-octadecenoyl, 18:1(11Z)/18:1(11Z)) + H+ + octadecanoate (n-C18:0) | cytosol | - | A0A2K3D3D3 | -
triacylglycerol acylhydrolase (18:1(11Z)/18:1(11Z)/18:0) (No13) | 2.7778e-07 prot_A0A2K3CNS0 + pmet_TAGAH18111Z18111Z180 => 1,2-Diacyl-sn-glycerol (1,2-di-(11Z)-octadecenoyl, 18:1(11Z)/18:1(11Z)) + H+ + octadecanoate (n-C18:0) | cytosol | - | A0A2K3CNS0 | -
triacylglycerol acylhydrolase (18:1(11Z)/18:1(11Z)/18:0) (No14) | 2.7778e-07 prot_A0A2K3CNU4 + pmet_TAGAH18111Z18111Z180 => 1,2-Diacyl-sn-glycerol (1,2-di-(11Z)-octadecenoyl, 18:1(11Z)/18:1(11Z)) + H+ + octadecanoate (n-C18:0) | cytosol | - | A0A2K3CNU4 | -
triacylglycerol acylhydrolase (18:1(11Z)/18:1(11Z)/18:0) (No15) | 2.7778e-07 prot_A0A2K3DJ66 + pmet_TAGAH18111Z18111Z180 => 1,2-Diacyl-sn-glycerol (1,2-di-(11Z)-octadecenoyl, 18:1(11Z)/18:1(11Z)) + H+ + octadecanoate (n-C18:0) | cytosol | - | A0A2K3DJ66 | -
acyl-CoA: diacylglycerol acyltransferase (18:0) (No2) | 7.1408e-08 prot_R9YW17 + pmet_ACOADAGAT18111Z18111Z180 => Coenzyme A + Triacylglycerol (18:1(11Z)/18:1(11Z)/18:0) | cytosol | - | R9YW17 | -
acyl-CoA: diacylglycerol acyltransferase (18:0) (No3) | 7.1408e-08 prot_A8IXB2 + pmet_ACOADAGAT18111Z18111Z180 => Coenzyme A + Triacylglycerol (18:1(11Z)/18:1(11Z)/18:0) | cytosol | - | A8IXB2 | -
acyl-CoA: diacylglycerol acyltransferase (18:0) (No4) | 7.1408e-08 prot_A8J110 + pmet_ACOADAGAT18111Z18111Z180 => Coenzyme A + Triacylglycerol (18:1(11Z)/18:1(11Z)/18:0) | cytosol | - | A8J110 | -
acyl-CoA: diacylglycerol acyltransferase (18:0) (No5) | 7.1408e-08 prot_A8INZ7 + pmet_ACOADAGAT18111Z18111Z180 => Coenzyme A + Triacylglycerol (18:1(11Z)/18:1(11Z)/18:0) | cytosol | - | A8INZ7 | -
acyl-CoA: diacylglycerol acyltransferase (18:0) (No6) | 7.1408e-08 prot_A0A2K3E0F5 + pmet_ACOADAGAT18111Z18111Z180 => Coenzyme A + Triacylglycerol (18:1(11Z)/18:1(11Z)/18:0) | cytosol | - | A0A2K3E0F5 | -
triacylglycerol acylhydrolase (18:1(11Z)/18:1(11Z)/18:1(9Z)) (No2) | 2.7778e-07 prot_A0A2K3DV73 + pmet_TAGAH18111Z18111Z1819Z => 1,2-Diacyl-sn-glycerol (1,2-di-(11Z)-octadecenoyl, 18:1(11Z)/18:1(11Z)) + H+ + octadecenoate (18:1(9Z)) | cytosol | - | A0A2K3DV73 | -
triacylglycerol acylhydrolase (18:1(11Z)/18:1(11Z)/18:1(9Z)) (No3) | 2.7778e-07 prot_A0A2K3CX99 + pmet_TAGAH18111Z18111Z1819Z => 1,2-Diacyl-sn-glycerol (1,2-di-(11Z)-octadecenoyl, 18:1(11Z)/18:1(11Z)) + H+ + octadecenoate (18:1(9Z)) | cytosol | - | A0A2K3CX99 | -
triacylglycerol acylhydrolase (18:1(11Z)/18:1(11Z)/18:1(9Z)) (No4) | 2.7778e-07 prot_A0A2K3CXJ3 + pmet_TAGAH18111Z18111Z1819Z => 1,2-Diacyl-sn-glycerol (1,2-di-(11Z)-octadecenoyl, 18:1(11Z)/18:1(11Z)) + H+ + octadecenoate (18:1(9Z)) | cytosol | - | A0A2K3CXJ3 | -
triacylglycerol acylhydrolase (18:1(11Z)/18:1(11Z)/18:1(9Z)) (No5) | 2.7778e-07 prot_A8J056 + pmet_TAGAH18111Z18111Z1819Z => 1,2-Diacyl-sn-glycerol (1,2-di-(11Z)-octadecenoyl, 18:1(11Z)/18:1(11Z)) + H+ + octadecenoate (18:1(9Z)) | cytosol | - | A8J056 | -
triacylglycerol acylhydrolase (18:1(11Z)/18:1(11Z)/18:1(9Z)) (No6) | 2.7778e-07 prot_A0A2K3DYG4 + pmet_TAGAH18111Z18111Z1819Z => 1,2-Diacyl-sn-glycerol (1,2-di-(11Z)-octadecenoyl, 18:1(11Z)/18:1(11Z)) + H+ + octadecenoate (18:1(9Z)) | cytosol | - | A0A2K3DYG4 | -
triacylglycerol acylhydrolase (18:1(11Z)/18:1(11Z)/18:1(9Z)) (No7) | 2.7778e-07 prot_A0A2K3DSP4 + pmet_TAGAH18111Z18111Z1819Z => 1,2-Diacyl-sn-glycerol (1,2-di-(11Z)-octadecenoyl, 18:1(11Z)/18:1(11Z)) + H+ + octadecenoate (18:1(9Z)) | cytosol | - | A0A2K3DSP4 | -
triacylglycerol acylhydrolase (18:1(11Z)/18:1(11Z)/18:1(9Z)) (No8) | 2.7778e-07 prot_A0A2K3DNL2 + pmet_TAGAH18111Z18111Z1819Z => 1,2-Diacyl-sn-glycerol (1,2-di-(11Z)-octadecenoyl, 18:1(11Z)/18:1(11Z)) + H+ + octadecenoate (18:1(9Z)) | cytosol | - | A0A2K3DNL2 | -
triacylglycerol acylhydrolase (18:1(11Z)/18:1(11Z)/18:1(9Z)) (No9) | 2.7778e-07 prot_A0A2K3DJA9 + pmet_TAGAH18111Z18111Z1819Z => 1,2-Diacyl-sn-glycerol (1,2-di-(11Z)-octadecenoyl, 18:1(11Z)/18:1(11Z)) + H+ + octadecenoate (18:1(9Z)) | cytosol | - | A0A2K3DJA9 | -
triacylglycerol acylhydrolase (18:1(11Z)/18:1(11Z)/18:1(9Z)) (No10) | 2.7778e-07 prot_A0A2K3D712 + pmet_TAGAH18111Z18111Z1819Z => 1,2-Diacyl-sn-glycerol (1,2-di-(11Z)-octadecenoyl, 18:1(11Z)/18:1(11Z)) + H+ + octadecenoate (18:1(9Z)) | cytosol | - | A0A2K3D712 | -
triacylglycerol acylhydrolase (18:1(11Z)/18:1(11Z)/18:1(9Z)) (No11) | 2.7778e-07 prot_A0A2K3D710 + pmet_TAGAH18111Z18111Z1819Z => 1,2-Diacyl-sn-glycerol (1,2-di-(11Z)-octadecenoyl, 18:1(11Z)/18:1(11Z)) + H+ + octadecenoate (18:1(9Z)) | cytosol | - | A0A2K3D710 | -
triacylglycerol acylhydrolase (18:1(11Z)/18:1(11Z)/18:1(9Z)) (No12) | 2.7778e-07 prot_A0A2K3D3D3 + pmet_TAGAH18111Z18111Z1819Z => 1,2-Diacyl-sn-glycerol (1,2-di-(11Z)-octadecenoyl, 18:1(11Z)/18:1(11Z)) + H+ + octadecenoate (18:1(9Z)) | cytosol | - | A0A2K3D3D3 | -
triacylglycerol acylhydrolase (18:1(11Z)/18:1(11Z)/18:1(9Z)) (No13) | 2.7778e-07 prot_A0A2K3CNS0 + pmet_TAGAH18111Z18111Z1819Z => 1,2-Diacyl-sn-glycerol (1,2-di-(11Z)-octadecenoyl, 18:1(11Z)/18:1(11Z)) + H+ + octadecenoate (18:1(9Z)) | cytosol | - | A0A2K3CNS0 | -
triacylglycerol acylhydrolase (18:1(11Z)/18:1(11Z)/18:1(9Z)) (No14) | 2.7778e-07 prot_A0A2K3CNU4 + pmet_TAGAH18111Z18111Z1819Z => 1,2-Diacyl-sn-glycerol (1,2-di-(11Z)-octadecenoyl, 18:1(11Z)/18:1(11Z)) + H+ + octadecenoate (18:1(9Z)) | cytosol | - | A0A2K3CNU4 | -
triacylglycerol acylhydrolase (18:1(11Z)/18:1(11Z)/18:1(9Z)) (No15) | 2.7778e-07 prot_A0A2K3DJ66 + pmet_TAGAH18111Z18111Z1819Z => 1,2-Diacyl-sn-glycerol (1,2-di-(11Z)-octadecenoyl, 18:1(11Z)/18:1(11Z)) + H+ + octadecenoate (18:1(9Z)) | cytosol | - | A0A2K3DJ66 | -
triacylglycerol acylhydrolase (18:1(11Z)/18:1(11Z)/16:0) (No2) | 2.7778e-07 prot_A0A2K3DV73 + pmet_TAGAH18111Z18111Z160 => 1,2-Diacyl-sn-glycerol (1,2-di-(11Z)-octadecenoyl, 18:1(11Z)/18:1(11Z)) + H+ + Hexadecanoate (n-C16:0) | cytosol | - | A0A2K3DV73 | -
triacylglycerol acylhydrolase (18:1(11Z)/18:1(11Z)/16:0) (No3) | 2.7778e-07 prot_A0A2K3CX99 + pmet_TAGAH18111Z18111Z160 => 1,2-Diacyl-sn-glycerol (1,2-di-(11Z)-octadecenoyl, 18:1(11Z)/18:1(11Z)) + H+ + Hexadecanoate (n-C16:0) | cytosol | - | A0A2K3CX99 | -
triacylglycerol acylhydrolase (18:1(11Z)/18:1(11Z)/16:0) (No4) | 2.7778e-07 prot_A0A2K3CXJ3 + pmet_TAGAH18111Z18111Z160 => 1,2-Diacyl-sn-glycerol (1,2-di-(11Z)-octadecenoyl, 18:1(11Z)/18:1(11Z)) + H+ + Hexadecanoate (n-C16:0) | cytosol | - | A0A2K3CXJ3 | -
triacylglycerol acylhydrolase (18:1(11Z)/18:1(11Z)/16:0) (No5) | 2.7778e-07 prot_A8J056 + pmet_TAGAH18111Z18111Z160 => 1,2-Diacyl-sn-glycerol (1,2-di-(11Z)-octadecenoyl, 18:1(11Z)/18:1(11Z)) + H+ + Hexadecanoate (n-C16:0) | cytosol | - | A8J056 | -
triacylglycerol acylhydrolase (18:1(11Z)/18:1(11Z)/16:0) (No6) | 2.7778e-07 prot_A0A2K3DYG4 + pmet_TAGAH18111Z18111Z160 => 1,2-Diacyl-sn-glycerol (1,2-di-(11Z)-octadecenoyl, 18:1(11Z)/18:1(11Z)) + H+ + Hexadecanoate (n-C16:0) | cytosol | - | A0A2K3DYG4 | -
triacylglycerol acylhydrolase (18:1(11Z)/18:1(11Z)/16:0) (No7) | 2.7778e-07 prot_A0A2K3DSP4 + pmet_TAGAH18111Z18111Z160 => 1,2-Diacyl-sn-glycerol (1,2-di-(11Z)-octadecenoyl, 18:1(11Z)/18:1(11Z)) + H+ + Hexadecanoate (n-C16:0) | cytosol | - | A0A2K3DSP4 | -
triacylglycerol acylhydrolase (18:1(11Z)/18:1(11Z)/16:0) (No8) | 2.7778e-07 prot_A0A2K3DNL2 + pmet_TAGAH18111Z18111Z160 => 1,2-Diacyl-sn-glycerol (1,2-di-(11Z)-octadecenoyl, 18:1(11Z)/18:1(11Z)) + H+ + Hexadecanoate (n-C16:0) | cytosol | - | A0A2K3DNL2 | -
triacylglycerol acylhydrolase (18:1(11Z)/18:1(11Z)/16:0) (No9) | 2.7778e-07 prot_A0A2K3DJA9 + pmet_TAGAH18111Z18111Z160 => 1,2-Diacyl-sn-glycerol (1,2-di-(11Z)-octadecenoyl, 18:1(11Z)/18:1(11Z)) + H+ + Hexadecanoate (n-C16:0) | cytosol | - | A0A2K3DJA9 | -
triacylglycerol acylhydrolase (18:1(11Z)/18:1(11Z)/16:0) (No10) | 2.7778e-07 prot_A0A2K3D712 + pmet_TAGAH18111Z18111Z160 => 1,2-Diacyl-sn-glycerol (1,2-di-(11Z)-octadecenoyl, 18:1(11Z)/18:1(11Z)) + H+ + Hexadecanoate (n-C16:0) | cytosol | - | A0A2K3D712 | -
triacylglycerol acylhydrolase (18:1(11Z)/18:1(11Z)/16:0) (No11) | 2.7778e-07 prot_A0A2K3D710 + pmet_TAGAH18111Z18111Z160 => 1,2-Diacyl-sn-glycerol (1,2-di-(11Z)-octadecenoyl, 18:1(11Z)/18:1(11Z)) + H+ + Hexadecanoate (n-C16:0) | cytosol | - | A0A2K3D710 | -
triacylglycerol acylhydrolase (18:1(11Z)/18:1(11Z)/16:0) (No12) | 2.7778e-07 prot_A0A2K3D3D3 + pmet_TAGAH18111Z18111Z160 => 1,2-Diacyl-sn-glycerol (1,2-di-(11Z)-octadecenoyl, 18:1(11Z)/18:1(11Z)) + H+ + Hexadecanoate (n-C16:0) | cytosol | - | A0A2K3D3D3 | -
triacylglycerol acylhydrolase (18:1(11Z)/18:1(11Z)/16:0) (No13) | 2.7778e-07 prot_A0A2K3CNS0 + pmet_TAGAH18111Z18111Z160 => 1,2-Diacyl-sn-glycerol (1,2-di-(11Z)-octadecenoyl, 18:1(11Z)/18:1(11Z)) + H+ + Hexadecanoate (n-C16:0) | cytosol | - | A0A2K3CNS0 | -
triacylglycerol acylhydrolase (18:1(11Z)/18:1(11Z)/16:0) (No14) | 2.7778e-07 prot_A0A2K3CNU4 + pmet_TAGAH18111Z18111Z160 => 1,2-Diacyl-sn-glycerol (1,2-di-(11Z)-octadecenoyl, 18:1(11Z)/18:1(11Z)) + H+ + Hexadecanoate (n-C16:0) | cytosol | - | A0A2K3CNU4 | -
triacylglycerol acylhydrolase (18:1(11Z)/18:1(11Z)/16:0) (No15) | 2.7778e-07 prot_A0A2K3DJ66 + pmet_TAGAH18111Z18111Z160 => 1,2-Diacyl-sn-glycerol (1,2-di-(11Z)-octadecenoyl, 18:1(11Z)/18:1(11Z)) + H+ + Hexadecanoate (n-C16:0) | cytosol | - | A0A2K3DJ66 | -
triacylglycerol acylhydrolase (18:1(11Z)/18:1(11Z)/18:1(11Z)) (No2) | 2.7778e-07 prot_A0A2K3DV73 + pmet_TAGAH18111Z18111Z18111Z => 1,2-Diacyl-sn-glycerol (1,2-di-(11Z)-octadecenoyl, 18:1(11Z)/18:1(11Z)) + H+ + octadecenoate (18:1(11Z)) | cytosol | - | A0A2K3DV73 | -
triacylglycerol acylhydrolase (18:1(11Z)/18:1(11Z)/18:1(11Z)) (No3) | 2.7778e-07 prot_A0A2K3CX99 + pmet_TAGAH18111Z18111Z18111Z => 1,2-Diacyl-sn-glycerol (1,2-di-(11Z)-octadecenoyl, 18:1(11Z)/18:1(11Z)) + H+ + octadecenoate (18:1(11Z)) | cytosol | - | A0A2K3CX99 | -
triacylglycerol acylhydrolase (18:1(11Z)/18:1(11Z)/18:1(11Z)) (No4) | 2.7778e-07 prot_A0A2K3CXJ3 + pmet_TAGAH18111Z18111Z18111Z => 1,2-Diacyl-sn-glycerol (1,2-di-(11Z)-octadecenoyl, 18:1(11Z)/18:1(11Z)) + H+ + octadecenoate (18:1(11Z)) | cytosol | - | A0A2K3CXJ3 | -
triacylglycerol acylhydrolase (18:1(11Z)/18:1(11Z)/18:1(11Z)) (No5) | 2.7778e-07 prot_A8J056 + pmet_TAGAH18111Z18111Z18111Z => 1,2-Diacyl-sn-glycerol (1,2-di-(11Z)-octadecenoyl, 18:1(11Z)/18:1(11Z)) + H+ + octadecenoate (18:1(11Z)) | cytosol | - | A8J056 | -
triacylglycerol acylhydrolase (18:1(11Z)/18:1(11Z)/18:1(11Z)) (No6) | 2.7778e-07 prot_A0A2K3DYG4 + pmet_TAGAH18111Z18111Z18111Z => 1,2-Diacyl-sn-glycerol (1,2-di-(11Z)-octadecenoyl, 18:1(11Z)/18:1(11Z)) + H+ + octadecenoate (18:1(11Z)) | cytosol | - | A0A2K3DYG4 | -
triacylglycerol acylhydrolase (18:1(11Z)/18:1(11Z)/18:1(11Z)) (No7) | 2.7778e-07 prot_A0A2K3DSP4 + pmet_TAGAH18111Z18111Z18111Z => 1,2-Diacyl-sn-glycerol (1,2-di-(11Z)-octadecenoyl, 18:1(11Z)/18:1(11Z)) + H+ + octadecenoate (18:1(11Z)) | cytosol | - | A0A2K3DSP4 | -